A KEGG organism pathway
Organism: Streptomyces sp. VB1 (Prokaryotes > Bacteria > Actinomycetota > Streptomyces)
The steps and any description are KEGG's general ones. This genome's genes are matched to them by orthology.
Only part of this genome's gene assignments is listed here.

## Genes
  OH133_33245: 16S ribosomal RNA [K01977]
  rplA (OH133_15060): large subunit ribosomal protein L1 [K02863]
  rplJ (OH133_15050): large subunit ribosomal protein L10 [K02864]
  rplK (OH133_15065): large subunit ribosomal protein L11 [K02867]
  rplN (OH133_14940): large subunit ribosomal protein L14 [K02874]
  rplO (OH133_14895): large subunit ribosomal protein L15 [K02876]
  rplP (OH133_14955): large subunit ribosomal protein L16 [K02878]
  rplQ (OH133_14850): large subunit ribosomal protein L17 [K02879]
  rplR (OH133_14910): large subunit ribosomal protein L18 [K02881]
  rplT (OH133_31525): large subunit ribosomal protein L20 [K02887]
  rplU (OH133_26115): large subunit ribosomal protein L21 [K02888]
  rplV (OH133_14965): large subunit ribosomal protein L22 [K02890]
  rplW (OH133_14980): large subunit ribosomal protein L23 [K02892]
  rplX (OH133_14935): large subunit ribosomal protein L24 [K02895]
  rpmA (OH133_26120): large subunit ribosomal protein L27 [K02899]
  rpmB (OH133_01880): large subunit ribosomal protein L28 [K02902]
  rpmB (OH133_10045): large subunit ribosomal protein L28 [K02902]
  rpmC (OH133_14950): large subunit ribosomal protein L29 [K02904]
  rplC (OH133_14990): large subunit ribosomal protein L3 [K02906]
  rpmD (OH133_14900): large subunit ribosomal protein L30 [K02907]
  rpmF (OH133_02125): large subunit ribosomal protein L32 [K02911]
  rpmF (OH133_10010): large subunit ribosomal protein L32 [K02911]
  rpmG (OH133_01885): large subunit ribosomal protein L33 [K02913]
  rpmG (OH133_15130): large subunit ribosomal protein L33 [K02913]
  rpmG (OH133_37300): large subunit ribosomal protein L33 [K02913]
  rpmH (OH133_19400): large subunit ribosomal protein L34 [K02914]
  rpmI (OH133_31520): large subunit ribosomal protein L35 [K02916]
  rpmJ (OH133_14870): large subunit ribosomal protein L36 [K02919]
  rplE (OH133_14930): large subunit ribosomal protein L5 [K02931]
  rplL (OH133_15045): large subunit ribosomal protein L7/L12 [K02935]
  rplI (OH133_19260): large subunit ribosomal protein L9 [K02939]
  rpsA (OH133_29670): small subunit ribosomal protein S1 [K02945]
  rpsK (OH133_14860): small subunit ribosomal protein S11 [K02948]
  rpsL (OH133_15030): small subunit ribosomal protein S12 [K02950]
  rpsM (OH133_14865): small subunit ribosomal protein S13 [K02952]
  rpsO (OH133_09425): small subunit ribosomal protein S15 [K02956]
  rpsP (OH133_09915): small subunit ribosomal protein S16 [K02959]
  rpsQ (OH133_14945): small subunit ribosomal protein S17 [K02961]
  rpsR (OH133_01900): small subunit ribosomal protein S18 [K02963]
  rpsR (OH133_19265): small subunit ribosomal protein S18 [K02963]
  rpsS (OH133_14970): small subunit ribosomal protein S19 [K02965]
  rpsB (OH133_09830): small subunit ribosomal protein S2 [K02967]
  rpsC (OH133_14960): small subunit ribosomal protein S3 [K02982]
  rpsD (OH133_32745): small subunit ribosomal protein S4 [K02986]
  rpsE (OH133_14905): small subunit ribosomal protein S5 [K02988]
  rpsF (OH133_19275): small subunit ribosomal protein S6 [K02990]
  rpsG (OH133_15025): small subunit ribosomal protein S7 [K02992]
  rpsH (OH133_14920): small subunit ribosomal protein S8 [K02994]
  rpsI (OH133_14820): small subunit ribosomal protein S9 [K02996]

This pathway is Ribosome - Streptomyces sp. VB1.
KEGG pathway stvb03010
Class: Genetic Information Processing > Translation
